Fatty Acid Metabolism in an organism or community that the file does not name
Subsystem of SRR9275217.asm1 (Gibbons-Lab/2021_microbiome_course_data), a genome-scale metabolic model of an organism or community that the file does not name. It holds 64 reactions and 12 genes.
The model file names no subsystems; reactions are grouped by the subsystem or pathway that their identifiers have in BiGG, VMH, KEGG or MetaCyc, so a group may be only a fragment of its pathway.

1. 3 hydroxyacyl CoA dehydratase  3 hydroxyheptanoyl CoA (ECOAH14)
   H2O + Hep 2 enoyl CoA <=> 3 Hydroxyheptanoyl CoA  (cytosol)
   Genes: k141_149_69

2. 3 hydroxyacyl CoA dehydrogenase   3 oxoheptaryl CoA (HACD10i)
   3 Hydroxyheptanoyl CoA + NAD+ => 3 oxoheptanoyl CoA + H+ + NADH  (cytosol)
   Genes: k141_149_69

3. 3 hydroxyacyl CoA dehydratase  3 hydroxynonanoyl CoA (ECOAH15)
   H2O + Nona 2 enoyl CoA <=> 3 Hydroxynonanoyl CoA  (cytosol)
   Genes: k141_149_69

4. 3 hydroxyacyl CoA dehydrogenase  3 oxononaryl CoA (HACD11i)
   3 Hydroxynonanoyl CoA + NAD+ => 3 Oxononanoyl CoA + H+ + NADH  (cytosol)
   Genes: k141_149_69

5. 3 hydroxyacyl CoA dehydratase  3 hydroxyphenyldecanoyl CoA (ECOAH16)
   H2O + Phenyl deca 2 enoyl CoA <=> 3 Hydroxyphenyldecanoyl CoA  (cytosol)
   Genes: k141_149_69

6. 3 hydroxyacyl CoA dehydrogenase  3 oxophenydecanoyl CoA (HACD12i)
   3 Hydroxyphenyldecanoyl CoA + NAD+ => 3 Oxophenyldecanoyl CoA + H+ + NADH  (cytosol)
   Genes: k141_149_69

7. 3 hydroxyacyl CoA dehydratase  3 hydroxyphenylnonanoyl CoA (ECOAH17)
   H2O + Phenyl nona 2 enoyl CoA <=> 3 Hydroxyphenylnonanoyl CoA  (cytosol)
   Genes: k141_149_69

8. 3 hydroxyacyl CoA dehydrogenase  3 oxophenynonanoyl CoA (HACD13i)
   3 Hydroxyphenylnonanoyl CoA + NAD+ => 3 Oxophenylnonanoyl CoA + H+ + NADH  (cytosol)
   Genes: k141_149_69

9. 3 hydroxyacyl CoA dehydratase  3 hydroxyphenyloctanoyl CoA (ECOAH18)
   H2O + Phenyl octa 2 enoyl CoA <=> 3 Hydroxyphenyloctanoyl CoA  (cytosol)
   Genes: k141_149_69

10. 3 hydroxyacyl CoA dehydrogenase  3 oxophenyoctanoyl CoA (HACD14i)
   3 Hydroxyphenyloctanoyl CoA + NAD+ => 3 Oxophenyloctanoyl CoA + H+ + NADH  (cytosol)
   Genes: k141_149_69

11. 3 hydroxyacyl CoA dehydratase  3 hydroxyphenylheptanoyl CoA (ECOAH19)
   H2O + Phenyl hepta 2 enoyl CoA <=> 3 Hydroxyphenylheptanoyl CoA  (cytosol)
   Genes: k141_149_69

12. 3 hydroxyacyl CoA dehydrogenase  3 oxophenyheptanoyl CoA (HACD15i)
   3 Hydroxyphenylheptanoyl CoA + NAD+ => 3 Oxophenylheptanoyl CoA + H+ + NADH  (cytosol)
   Genes: k141_149_69

13. 3 hydroxyacyl CoA dehydratase  3 hydroxyphenylhexanoyl CoA (ECOAH20)
   H2O + Phenyl hexa 2 enoyl CoA <=> 3 Hydroxyphenylhexanoyl CoA  (cytosol)
   Genes: k141_149_69

14. 3 hydroxyacyl CoA dehydrogenase  3 oxophenyhexanoyl CoA (HACD16i)
   3 Hydroxyphenylhexanoyl CoA + NAD+ => 3 Oxophenylhexanoyl CoA + H+ + NADH  (cytosol)
   Genes: k141_149_69

15. 3 hydroxyacyl CoA dehydratase  3 hydroxyphenylpentanoyl CoA (ECOAH21)
   H2O + Phenyl pent 2 enoyl CoA <=> 3 Hydroxyphenylpentanoyl CoA  (cytosol)
   Genes: k141_149_69

16. 3 hydroxyacyl CoA dehydrogenase  3 oxophenypentanoyl CoA (HACD17i)
   3 Hydroxyphenylpentanoyl CoA + NAD+ => 3 Oxophenylpentanoyl CoA + H+ + NADH  (cytosol)
   Genes: k141_149_69

17. 3 hydroxyacyl CoA dehydratase  3 hydroxyphenylbutyryl CoA (ECOAH22)
   H2O + 4 Phenyl but 2 enoyl CoA <=> 3 Hydroxyphenylbutanoyl CoA  (cytosol)
   Genes: k141_149_69

18. 3 hydroxyacyl CoA dehydrogenase  3 oxophenybutyryl CoA (HACD18i)
   3 Hydroxyphenylbutanoyl CoA + NAD+ => 3 Oxophenylbutanoyl CoA + H+ + NADH  (cytosol)
   Genes: k141_149_69

19. 3 hydroxyacyl CoA dehydratase  3 hydroxy 6 acetylthiohexanoyl CoA (ECOAH23)
   6 acetylthiohex 2 enoyl CoA + H2O <=> 3 Hydroxy 6 acetylthiohexanoyl CoA  (cytosol)
   Genes: k141_149_69

20. 3 hydroxyacyl CoA dehydrogenase  3 oxo 6acetylthiohexanoyl CoA (HACD19i)
   3 Hydroxy 6 acetylthiohexanoyl CoA + NAD+ => 3 Oxo 6 acetylthiohexanoyl CoA + H+ + NADH  (cytosol)
   Genes: k141_149_69

21. 3 hydroxyacyl CoA dehydratase  3 hydroxy  7Z  tetradecenyl CoA (ECOAH27)
   S 3 hydroxy 7Z tetradecenyl CoA <=> H2O + Trans cis tetradeca 2 7 dienoyl CoA  (cytosol)
   Genes: k141_149_69

22. Acyl CoA dehydrogenase  cis tetradec 7 enoyl CoA (ACOAD24f)
   FAD + Tetradecenoyl-CoA (n-C14:1CoA) <=> FADH2 + Trans cis tetradeca 2 7 dienoyl CoA  (cytosol)

23. 3 hydroxyacyl CoA dehydratase  3 hydroxy  5Z  dodedecenyl CoA (ECOAH28)
   S 3 hydroxy 5Z dodedecenyl CoA <=> Trans cis dodedeca 2 5 dienoyl CoA + H2O  (cytosol)
   Genes: k141_149_69

24. Acyl CoA dehydrogenase  cis dodedec 5 enoyl CoA  C121d5 (ACOAD25f)
   Cis dodedec 5 enoyl CoA + FAD + H+ <=> Trans cis dodedeca 2 5 dienoyl CoA + FADH2  (cytosol)

25. 3 hydroxyacyl CoA dehydratase  3 hydroxy  5Z  tetradecenyl CoA (ECOAH31)
   3-hydroxy-(5Z)-dodecenoyl-CoA <=> H2O + Trans cis tetradeca 2 5 dienoyl CoA  (cytosol)
   Genes: k141_149_69

26. 3 hydroxyacyl CoA dehydratase  3 hydroxy  5Z 8Z  tetradec dienyl CoA (ECOAH36)
   S 3 hydroxy 5Z 8Z tetradecedienyl CoA <=> H2O + Trans cis cis tetradec 2 5 8 trienoyl CoA  (cytosol)
   Genes: k141_149_69

27. 3 hydroxyacyl CoA dehydratase  3 hydroxy  6Z  dodedecenyl CoA (ECOAH37)
   S 3 hydroxy 6Z dodedecenyl CoA <=> Trans cis dodedec 2 6 dienoyl CoA + H2O  (cytosol)
   Genes: k141_149_69

28. 3 hydroxyacyl CoA dehydratase  3 hydroxy  4Z  decenyl CoA (ECOAH38)
   3 Hydroxy 4Z decenoyl CoA <=> 2 trans 4 cis decadienoyl CoA + H2O  (cytosol)
   Genes: k141_149_69

29. 2 4 dienoyl CoA reductase (24DECOAR)
   2 trans 4 cis decadienoyl CoA + H+ + NADPH => Trans-Dec-2-enoyl-CoA + NADP+  (cytosol)
   Genes: k141_460_35

30. Acyl CoA dehydrogenase  4 cis decenoyl CoA (ACOAD34f)
   4 cis decenoyl CoA + FAD + 2 H+ <=> 2 trans 4 cis decadienoyl CoA + FADH2  (cytosol)

31. Linoleoyl-CoA hydrolase (18:2(9Z,12Z)) (FACOAE1829Z12Z), EC 3.1.2.2
   H2O + Linoleic coenzyme A => CoA + H+ + Linoleic acid (all cis C18:2) n-6  (cytosol)
   Genes: k141_215_83
   Rhea 40143, 40144; KEGG R08177; MetaNetX MNXR99136

32. Fatty acid  CoA ligase  tetradecenoate (FACOAL141), EC 6.2.1.3
   ATP + CoA + Tetradecenoate (n-C14:1) => AMP + Diphosphate + Tetradecenoyl-CoA (n-C14:1CoA)  (cytosol)
   Genes: k141_103_18 or k141_215_16 or k141_452_49 or k141_518_26 or k141_560_11
   MetaNetX MNXR99148

33. Fatty acid  CoA ligase  hexanoate (FACOAL60i)
   ATP + CoA + Hexanoate (n-C6:0) => AMP + Hexanoyl-CoA (n-C6:0CoA) + Diphosphate  (cytosol)

34. 3 hydroxyacyl CoA dehydrogenase  3 oxo  7Z  tetradecenyl CoA (HACD22i)
   S 3 hydroxy 7Z tetradecenyl CoA + NAD+ => 3 oxo 7Z tetradecenyl CoA + H+ + NADH  (cytosol)
   Genes: k141_149_69

35. Acetyl CoA C acyltransferase  cis dodedec 5 enoyl CoA  C121d5 (KAT22)
   3 oxo 7Z tetradecenyl CoA + CoA => Acetyl-CoA + Cis dodedec 5 enoyl CoA  (cytosol)

36. Fatty acid synthase  n C80   lumped reaction (FAS80_L), EC 2.3.1.85
   Acetyl-CoA + 8 H+ + 3 Malonyl CoA + 6 NADPH => 3 CO2 + 4 CoA + 2 H2O + 6 NADP+ + Octanoate (n-C8:0)  (cytosol)
   Genes: k141_23_8 or (k141_23_8 and k141_767_40)
   MetaNetX MNXR99416

37. Fatty acid synthase  n C100 (FAS100), EC 2.3.1.85
   3 H+ + Malonyl CoA + 2 NADPH + Octanoate (n-C8:0) => CO2 + CoA + Decanoate (n-C10:0) + H2O + 2 NADP+  (cytosol)
   Genes: k141_23_8 or (k141_23_8 and k141_767_40)
   MetaNetX MNXR99382

38. Fatty acid synthase  n C120 (FAS120), EC 2.3.1.85
   Decanoate (n-C10:0) + 3 H+ + Malonyl CoA + 2 NADPH => CO2 + CoA + Dodecanoate (n-C12:0) + H2O + 2 NADP+  (cytosol)
   Genes: k141_23_8 or (k141_23_8 and k141_767_40)
   MetaNetX MNXR99386

39. Fatty acid synthase  n C140 (FAS140), EC 2.3.1.85
   Dodecanoate (n-C12:0) + 3 H+ + Malonyl CoA + 2 NADPH => CO2 + CoA + H2O + 2 NADP+ + Tetradecanoate (n-C14:0)  (cytosol)
   Genes: k141_23_8 or (k141_23_8 and k141_767_40)
   MetaNetX MNXR99390

40. Fatty acid oxidation (tetradecanoate) (FAO1)
   ATP + 7 CoA + 6 FAD + 6 H2O + 6 NAD+ + Tetradecanoate (n-C14:0) => 7 Acetyl-CoA + AMP + 6 FADH2 + 6 H+ + 6 NADH + Diphosphate  (cytosol)
   Genes: k141_149_69
   MetaNetX MNXR99245

41. Fatty acid synthase  n C160 (FAS160), EC 2.3.1.85
   3 H+ + Malonyl CoA + 2 NADPH + Tetradecanoate (n-C14:0) => CO2 + CoA + H2O + Hexadecanoate (n-C16:0) + 2 NADP+  (cytosol)
   Genes: k141_23_8 or (k141_23_8 and k141_767_40)
   MetaNetX MNXR99396

42. Fatty acid oxidation (n-C16:0) (FAO2)
   ATP + 8 CoA + 7 FAD + 7 H2O + Hexadecanoate (n-C16:0) + 7 NAD+ => 8 Acetyl-CoA + AMP + 7 FADH2 + 7 H+ + 7 NADH + Diphosphate  (cytosol)
   Genes: k141_149_69
   MetaNetX MNXR99257

43. Fatty acid synthase  n C180 (FAS180), EC 2.3.1.85
   3 H+ + Hexadecanoate (n-C16:0) + Malonyl CoA + 2 NADPH => CO2 + CoA + H2O + 2 NADP+ + Octadecanoate (n-C18:0)  (cytosol)
   Genes: k141_23_8 or (k141_23_8 and k141_767_40)
   MetaNetX MNXR99402

44. Fatty acid oxidation (octadecanoate) (FAO3)
   ATP + 9 CoA + 8 FAD + 8 H2O + 8 NAD+ + Octadecanoate (n-C18:0) => 9 Acetyl-CoA + AMP + 8 FADH2 + 8 H+ + 8 NADH + Diphosphate  (cytosol)
   Genes: k141_149_69
   MetaNetX MNXR99259

45. Fatty acid synthase  n C181 (FAS181)
   4 H+ + Hexadecanoate (n-C16:0) + Malonyl CoA + 3 NADPH + O2 => CO2 + CoA + 3 H2O + 3 NADP+ + Octadecenoate (n-C18:1)  (cytosol)
   Genes: k141_23_8 and k141_767_40
   MetaNetX MNXR99406

46. FAO10
   ATP + 9 CoA + 7 FAD + 8 H2O + 8 NAD+ + Octadecenoate (n-C18:1) => 9 Acetyl-CoA + AMP + 7 FADH2 + 8 H+ + 8 NADH + Diphosphate  (cytosol)
   Genes: k141_149_69
   MetaNetX MNXR99246

47. Fatty acid synthase  n C161 (FAS161)
   4 H+ + Malonyl CoA + 3 NADPH + O2 + Tetradecanoate (n-C14:0) => CO2 + CoA + 3 H2O + Hexadecenoate (n-C16:1) + 3 NADP+  (cytosol)
   Genes: k141_23_8 and k141_767_40
   MetaNetX MNXR99400

48. FAO11
   ATP + 8 CoA + 6 FAD + 7 H2O + Hexadecenoate (n-C16:1) + 7 NAD+ => 8 Acetyl-CoA + AMP + 6 FADH2 + 7 H+ + 7 NADH + Diphosphate  (cytosol)
   Genes: k141_149_69
   MetaNetX MNXR99247

49. Long-Chain-Fatty-Acid Coenzyme A Ligase (HMR_0188)
   ATP + CoA + Dodecanoate (n-C12:0) => AMP + Dodecanoyl-CoA (n-C12:0CoA) + Diphosphate  (cytosol)
   Genes: k141_103_18 or k141_215_16 or k141_452_49 or k141_518_26 or k141_560_11

50. 3 hydroxyacyl CoA dehydrogenase  3 oxo  5Z  dodedecenyl CoA (HACD23i)
   S 3 hydroxy 5Z dodedecenyl CoA + NAD+ => 3 oxo 5Z dodedecenyl CoA + H+ + NADH  (cytosol)
   Genes: k141_149_69

51. Acetyl CoA C acyltransferase  cis dec 3 enoyl CoA  C101d3 (KAT23)
   3 oxo 5Z dodedecenyl CoA + CoA => Acetyl-CoA + 1-decanoyl-CoA  (cytosol)

52. Decenyl coa cis trans isomerization  cis dec 3 enoyl CoA (23CTI1)
   1-decanoyl-CoA => Trans-Dec-2-enoyl-CoA + H+  (cytosol)
   Genes: k141_149_69

53. 3 hydroxyacyl CoA dehydrogenase  3 oxo  5Z  tetradecenyl CoA (HACD26i)
   3-hydroxy-(5Z)-dodecenoyl-CoA + NAD+ => 3 oxo 5Z tetradecenyl CoA + H+ + NADH  (cytosol)
   Genes: k141_149_69

54. 3 hydroxyacyl CoA dehydrogenase  3 oxo  5Z 8Z  tetradec dienyl CoA (HACD31i)
   S 3 hydroxy 5Z 8Z tetradecedienyl CoA + NAD+ => 3 oxo 5Z 8Z tetradec dienyl CoA + H+ + NADH  (cytosol)
   Genes: k141_149_69

55. Acetyl CoA C acyltransferase  cis cis dodedec 3 6 dienoyl CoA (KAT31)
   3 oxo 5Z 8Z tetradec dienyl CoA + CoA => Acetyl-CoA + Cis cis dodedec 3 6 dienoyl CoA  (cytosol)

56. Cis trans isomerization  cis trans isomerization  3Z 6Z dodec dienoyl CoA (23CTI3)
   Cis cis dodedec 3 6 dienoyl CoA => Trans cis dodedec 2 6 dienoyl CoA  (cytosol)
   Genes: k141_149_69

57. 3 hydroxyacyl CoA dehydrogenase  3 oxo  6Z  dodedecenyl CoA (HACD32i)
   S 3 hydroxy 6Z dodedecenyl CoA + NAD+ => 3 oxo 6Z dodedecenyl CoA + H+ + NADH  (cytosol)
   Genes: k141_149_69

58. Acetyl CoA C acyltransferase  4 cis decenoyl CoA (KAT32)
   3 oxo 6Z dodedecenyl CoA + CoA => Acetyl-CoA + 4 cis decenoyl CoA  (cytosol)

59. 3 hydroxyacyl CoA dehydrogenase  3 oxo  4Z  decenyl CoA (HACD33i)
   3 Hydroxy 4Z decenoyl CoA + NAD+ => 3 oxo 4Z decenoyl CoA + H+ + NADH  (cytosol)
   Genes: k141_149_69

60. Palmitoyl Coenzyme A Hydrolase (HMR_0260)
   H2O + Vaccenyl coenzyme A => CoA + H+ + Vaccenic acid  (cytosol)
   Genes: k141_215_83

61. Malonyl-CoA Decarboxylase cytoplasmic (MCD), EC 4.1.1.9
   H+ + Malonyl CoA => Acetyl-CoA + CO2  (cytosol)
   Genes: k141_23_10 and k141_23_9
   Rhea 18781, 18782; KEGG R00233; MetaNetX MNXR101412

62. PLCD
   H2O + Phosphatidyl 1D myo inositol => 1,2-Diacyl-sn-glycerol (dihexadecanoyl, n-C16:0) + H+ + 1D-myo-Inositol 1-phosphate  (cytosol)
   MetaNetX MNXR102900

63. Fatty acid CoA thioesterase  heptanoate (FACOAE70)
   H2O + Heptanoyl-COA => CoA + H+ + Heptanoate  (cytosol)
   Genes: k141_215_83

64. Acyl-CoA synthetase (7:0) (FACOAL_70_c)
   ATP + CoA + Heptanoate => AMP + Heptanoyl-COA + Diphosphate  (cytosol)
   Genes: k141_103_18

Genes: k141_149_69, k141_460_35, k141_215_83, k141_103_18, k141_215_16, k141_452_49, k141_518_26, k141_560_11, k141_23_8, k141_767_40, k141_23_10, k141_23_9